# Cardiolipin Biosynthesis CL(i-13:0/16:0/i-16:0/i-20:0) (SMP0686879)

Organism: Rattus norvegicus
Category: Metabolite Pathway / Metabolic
Propagated by homology from SMP0235558

## Description
Cardiolipin (CL) is an important component of the inner mitochondrial membrane where it constitutes about 20% of the total lipid composition. It is essential for the optimal function of numerous enzymes that are involved in mitochondrial energy metabolism (Wikipedia). Cardiolipin biosynthesis occurs mainly in the mitochondria, but there also exists an alternative synthesis route for CDP-diacylglycerol that takes place in the endoplasmic reticulum. This second route may supplement this pathway. All membrane-localized enzymes are coloured dark green in the image. First, dihydroxyacetone phosphate (or glycerone phosphate) from glycolysis is used by the cytosolic enzyme glycerol-3-phosphate dehydrogenase [NAD(+)] to synthesize sn-glycerol 3-phosphate. Second, the mitochondrial outer membrane enzyme glycerol-3-phosphate acyltransferase esterifies an acyl-group to the sn-1 position of sn-glycerol 3-phosphate to form 1-acyl-sn-glycerol 3-phosphate (lysophosphatidic acid or LPA). Third, the enzyme 1-acyl-sn-glycerol-3-phosphate acyltransferase converts LPA into phosphatidic acid (PA or 1,2-diacyl-sn-glycerol 3-phosphate) by esterifying an acyl-group to the sn-2 position of the glycerol backbone. PA is then transferred to the inner mitochondrial membrane to continue cardiolipin synthesis. Fourth, magnesium-dependent phosphatidate cytidylyltransferase catalyzes the conversion of PA into CDP-diacylglycerol. Fifth, CDP-diacylglycerol--glycerol-3-phosphate 3-phosphatidyltransferase synthesizes phosphatidylglycerophosphate (PGP). Sixth, phosphatidylglycerophosphatase and protein-tyrosine phosphatase dephosphorylates PGP to form phosphatidylglycerol (PG). Last, cardiolipin synthase catalyzes the synthesis of cardiolipin by transferring a phosphatidyl group from a second CDP-diacylglycerol to PG. It requires a divalent metal cation cofactor.

## References
PMID 15057822, PMID 22673903, PMID 15489334, PMID 15632090